A KEGG organism pathway
Organism: Kurthia zopfii (Prokaryotes > Bacteria > Bacilli > Kurthia)
Projected from a reference pathway through KEGG orthologs, so not all of it need apply to this organism.

## Reactions
- Catechol => 2-Hydroxymuconate semialdehyde. Catechol + Oxygen <=> 2-Hydroxymuconate semialdehyde (R00816, EC 1.13.11.2). Catalysed by catechol 2,3-dioxygenase: catE_1 (NCTC404_00117), catE_2 (NCTC404_01132).
- 2-Hydroxymuconate <=> gamma-Oxalocrotonate (R03966, EC 5.3.2.6). Catalysed by 4-oxalocrotonate tautomerase: ywhB (NCTC404_00511).
- 4-Hydroxy-2-oxopentanoate => Pyruvate + Acetaldehyde. Acetaldehyde + Pyruvate <=> 4-Hydroxy-2-oxopentanoate (R00750, EC 4.1.3.39). Catalysed by 4-hydroxy 2-oxovalerate aldolase: mhpE (NCTC404_01743).
- Acetaldehyde => Acetyl-CoA. Acetaldehyde + CoA + NAD+ <=> Acetyl-CoA + NADH + H+ (R00228, EC 1.2.1.10). Catalysed by acetaldehyde/propanal dehydrogenase: bphJ (NCTC404_01742).
- 4-Methylcatechol => 2-Hydroxy-5-methyl-cis,cis-muconic semialdehyde. 4-Methylcatechol + Oxygen <=> 2-Hydroxy-5-methyl-cis,cis-muconic semialdehyde (R05295, EC 1.13.11.2). Catalysed by catechol 2,3-dioxygenase: catE_1, catE_2.
- 2-Hydroxy-5-methyl-cis,cis-muconate <=> 2-Oxo-5-methyl-cis-muconate (R05389, EC 5.3.2.6). Catalysed by 4-oxalocrotonate tautomerase: ywhB.
- Propanal => Propanoyl-CoA. Propanal + NAD+ + CoA <=> Propanoyl-CoA + NADH + H+ (R09097, EC 1.2.1.87). Catalysed by acetaldehyde/propanal dehydrogenase: bphJ.
- 2,3-Dihydroxytoluene => 2-Hydroxy-6-keto-2,4-heptadienoate. 2,3-Dihydroxytoluene + Oxygen <=> 2-Hydroxy-6-keto-2,4-heptadienoate (R04089, EC 1.13.11.2). Catalysed by catechol 2,3-dioxygenase: catE_1, catE_2.
- 3-Vinylcatechol => 2-Hydroxy-6-oxoocta-2,4,7-trienoate. 3-Vinylcatechol + Oxygen <=> 2-Hydroxy-6-oxoocta-2,4,7-trienoate (R05404, EC 1.13.11.2). Catalysed by catechol 2,3-dioxygenase: catE_1, catE_2.
- 1-Hydroxymethylnaphthalene => 1-Naphthaldehyde. 1-Hydroxymethylnaphthalene + NAD+ <=> 1-Naphthaldehyde + NADH + H+ (R06917, EC 1.1.1.1). Catalysed by alcohol dehydrogenase, propanol-preferring: adh_1 (NCTC404_01929).
- (2-Naphthyl)methanol => 2-Naphthaldehyde. (2-Naphthyl)methanol + NAD+ <=> 2-Naphthaldehyde + NADH + H+ (R06927, EC 1.1.1.1). Catalysed by alcohol dehydrogenase, propanol-preferring: adh_1.

This pathway is Degradation of aromatic compounds - Kurthia zopfii.
KEGG pathway kzo01220
Class: Pathway map

Microorganisms are known to be capable of degrading diverse chemical substances including man-made chemicals in the environment that are mostly aromatic compounds. This diagram illustrates combination patterns of reaction modules for biodegradation of aromatic compounds, consisting of three main types of ring dihydroxylation modules, followed by meta- or ortho-cleavage modules, together with an optional preprocessing module for converting methyl group to carboxyl group on the aromatic ring.
